SRR22360824_bin.17 (ParkinsonLab/Chicken_microbiome): bacterial bioluminescence
Organism: an organism or community that the file does not name
6 reactions.

reaction | equation | compartment | EC | gene rule | PMID
rxn06556_c0: Dodecanoyl-[acyl-carrier-protein] hydrolase | H2O + Dodecanoyl-ACP → H+ + ACP + ddca | cytosol | 3.1.2.14 | - | -
rxn08433_c0: fatty-acyl-ACP hydrolase | H2O + Decanoyl-ACP → H+ + ACP + Decanoate | cytosol | 3.1.2.14 | - | -
rxn08434_c0: fatty-acyl-ACP hydrolase | H2O + Myristoyl-ACP → H+ + ACP + Myristic acid | cytosol | 3.1.2.14 | - | -
rxn08438_c0: fatty-acyl-ACP hydrolase | H2O + Octanoyl-ACP → H+ + ACP + octanoate | cytosol | 3.1.2.14 | - | -
rxn09456_c0: fatty-acyl-ACP hydrolase | H2O + Octadecanoyl-ACP → H+ + ACP + ocdca | cytosol | 3.1.2.14 | - | -
rxn34724_c0: RXN-9548 | H2O + Stearoyl-[acyl-carrier protein] → H+ + ACP + ocdca | cytosol | 3.1.2.14 | - | -